One subsystem of 2025659.0 (lanl/friendlyNets), a genome-scale metabolic model of Bacteroides celer: 18 reactions and 16 genes.
The model file names no subsystems; reactions are grouped by the subsystem or pathway that their identifiers have in BiGG, VMH, KEGG or MetaCyc, so a group may be only a fragment of its pathway.

1. ATP:shikimate 3-phosphotransferase, EC 2.7.1.71
   Shikimate + ATP → 3-phosphoshikimate + ADP + H+  (cytosol)
   Genes: WP_099146873.1

2. Phosphoenolpyruvate:3-phosphoshikimate 5-O-(1-carboxyvinyl)-transferase, EC 2.5.1.19
   Phosphoenolpyruvate + 3-phosphoshikimate ⇌ Phosphate + 5-O--1-Carboxyvinyl-3-phosphoshikimate  (cytosol)
   Genes: WP_099146659.1

3. 5-O-(1-Carboxyvinyl)-3-phosphoshikimate phosphate-lyase (chorismate-forming), EC 4.2.3.5
   5-O--1-Carboxyvinyl-3-phosphoshikimate → Phosphate + Chorismate  (cytosol)
   Genes: WP_004306728.1

4. Chorismate pyruvate-lyase (amino-accepting), EC 4.1.3.27
   Chorismate + L-Glutamine → Anthranilate + Pyruvate + L-Glutamate + H+  (cytosol)
   Genes: WP_099146520.1 and WP_085929820.1

5. N-(5-Phospho-D-ribosyl)anthranilate:pyrophosphate phosphoribosyl-transferase, EC 2.4.2.18
   Anthranilate + PRPP → PPi + H+ + N-5-phosphoribosyl-anthranilate  (cytosol)
   Genes: WP_099146519.1

6. N-(5-Phospho-beta-D-ribosyl)anthranilate ketol-isomerase, EC 5.3.1.24
   N-5-phosphoribosyl-anthranilate ⇌ 1-(2-carboxyphenylamino)-1-deoxyribulose 5-phosphate  (cytosol)
   Genes: WP_099146517.1

7. 1-(2-Carboxyphenylamino)-1-deoxy-D-ribulose-5-phosphate carboxy-lyase(cyclizing), EC 4.1.1.48
   H+ + 1-(2-carboxyphenylamino)-1-deoxyribulose 5-phosphate → H2O + CO2 + Indoleglycerol phosphate  (cytosol)
   Genes: WP_099146518.1

8. (1S,2R)-1-C-(indol-3-yl)glycerol 3-phosphate D-glyceraldehyde-3-phosphate-lyase, EC 4.1.2.8, 4.2.1.20
   Indoleglycerol phosphate ⇌ Glyceraldehyde3-phosphate + indol  (cytosol)
   Genes: WP_099146521.1 and WP_099146516.1

9. L-serine hydro-lyase (adding indole; L-tryptophan-forming), EC 4.2.1.122, 4.2.1.20
   L-Serine + indol → L-Tryptophan + H2O  (cytosol)
   Genes: WP_099146521.1 and WP_099146516.1

10. Chorismate pyruvatemutase, EC 5.4.99.5
   Chorismate → Prephenate  (cytosol)
   Genes: WP_004297266.1 or WP_099146026.1

11. Prephenate:NAD+ oxidoreductase(decarboxylating), EC 1.3.1.12
   Prephenate + NAD → p-hydroxyphenylpyruvate + NADH + CO2  (cytosol)
   Genes: WP_004323591.1 or WP_099146659.1

12. Prephenate:NADP+ oxidoreductase(decarboxylating), EC 1.3.1.13
   NADP + Prephenate → NADPH + CO2 + p-hydroxyphenylpyruvate  (cytosol)
   Genes: WP_004323591.1

13. prephenate hydro-lyase (decarboxylating; phenylpyruvate-forming), EC 4.2.1.51, 4.2.1.91
   H+ + Prephenate → Phenylpyruvate + H2O + CO2  (cytosol)
   Genes: WP_004297266.1 or WP_099146026.1

14. chorismate pyruvate-lyase (amino-accepting; anthranilate-forming), EC 4.1.3.27
   NH3 + Chorismate → H2O + Pyruvate + H+ + Anthranilate  (cytosol)
   Genes: WP_099146520.1 and WP_085929820.1

15. Shikimate:NADP+ 3-oxidoreductase, EC 1.1.1.25, 1.1.1.282
   NADP + Shikimate ⇌ 3-Dehydroshikimate + NADPH + H+  (cytosol)
   Genes: WP_004304542.1

16. Phosphoenolpyruvate:D-erythrose-4-phosphate C-(1-carboxyvinyl)transferase (phosphate hydrolysing, 2-carboxy-2-oxoethyl-forming), EC 2.5.1.54, 4.1.2.15
   H2O + Phosphoenolpyruvate + D-Erythrose4-phosphate → Phosphate + DAHP  (cytosol)
   Genes: WP_099146026.1

17. 2-Dehydro-3-deoxy-D-arabino-heptonate 7-phosphate phosphate-lyase (cyclyzing), EC 4.2.3.4
   DAHP → 5-Dehydroquinate + Phosphate  (cytosol)
   Genes: WP_099146473.1

18. 3-Dehydroquinate hydro-lyase, EC 4.2.1.10
   5-Dehydroquinate → H2O + 3-Dehydroshikimate  (cytosol)
   Genes: WP_004311171.1

Subsystem: Phenylalanine, tyrosine and tryptophan biosynthesis